Purine metabolism in Saccharomyces cerevisiae S288C
Subsystem of Model Exported from COBRA Toolbox (hongzhonglu/yeast_GEM_multi_omics_analysis), a genome-scale metabolic model of Saccharomyces cerevisiae S288C. It holds 73 reactions and 43 genes.

1. adenosine monophosphate deaminase (r_0143)
   AMP + H+ + H2O → ammonium + IMP  (cytoplasm)
   Genes: AMD1 [YML035C]

2. adenylosuccinate synthase (r_0153)
   GTP + IMP + L-aspartate → adenylo-succinate + GDP + 2 H+ + phosphate  (cytoplasm)
   Genes: ADE12 [YNL220W]

3. adenylosuccinate lyase (r_0152)
   adenylo-succinate ⇌ AMP + fumarate  (cytoplasm)
   Genes: ADE13 [YLR359W]

4. IMP dehydrogenase (r_0565)
   H2O + IMP + NAD → H+ + NADH + xanthosine-5-phosphate  (cytoplasm)
   Genes: IMD2 [YHR216W] or IMD3 [YLR432W] or IMD4 [YML056C]

5. GMP synthase (r_0514)
   ATP + H2O + L-glutamine + xanthosine-5-phosphate → AMP + diphosphate + GMP + 2 H+ + L-glutamate  (cytoplasm)
   Genes: GUA1 [YMR217W]

6. guanylate kinase (r_0528)
   ATP + GMP → ADP + GDP  (cytoplasm)
   Genes: GUK1 [YDR454C]

7. guanylate kinase (GMP:dATP) (r_0529)
   dATP + GMP ⇌ dADP + GDP  (cytoplasm)
   Genes: GUK1 [YDR454C]

8. nucleoside diphosphate kinase (r_0796)
   ATP + dADP → ADP + dATP  (cytoplasm)
   Genes: YNK1 [YKL067W]

9. dATP deamination (r_1723)
   dATP + H+ + H2O → ammonium + dITP  (cytoplasm)

10. nucleoside diphosphate kinase (r_0802)
   ATP + dIDP ⇌ ADP + dITP  (cytoplasm)
   Genes: YNK1 [YKL067W]

11. Inosine triphosphate pyrophosphatase (ITPase) (Inosine triphosphatase) (EC 3.6.1.9) (Hydroxylaminopurine sensitivity protein 1) (Non-canonical purine NTP pyrophosphatase) (Non-standard purine NTP pyrophosphatase) (Nucleoside-triphosphate diphosphatase) (Nucleoside-triphosphate pyrophosphatase) (NTPase) (r_4266)
   dATP + H2O → dAMP + diphosphate + H+  (cytoplasm)
   Genes: HAM1 [YJR069C]
   Note: added after new annotation (PR #142)

12. 5'-nucleotidase (dAMP) (r_1614)
   dAMP + H2O → 2'-deoxyadenosine + phosphate  (cytoplasm)
   Genes: YGK1 [YGL101W] or YBR242W

13. deoxyadenylate kinase (r_1729)
   ATP + dAMP ⇌ ADP + dADP  (cytoplasm)
   Genes: FAP7 [YDL166C]

14. dADP deamination (r_1725)
   dADP + H+ + H2O → ammonium + dIDP  (cytoplasm)

15. Endopolyphosphatase (EC 3.6.1.10) (Deoxyadenosine triphosphate phosphohydrolase) (dATP phosphohydrolase) (EC 3.6.1.-) (Exopolyphosphatase) (EC 3.6.1.11) (Phosphate metabolism protein 5) (r_4335)
   dATP + H2O → dADP + H+ + phosphate  (cytoplasm)
   Genes: PPN1 [YDR452W]
   Note: added after new annotation (PR #142)

16. 5'-nucleotidase (GMP) (r_1619)
   GMP + H2O → guanosine + phosphate  (cytoplasm)
   Genes: PHM8 [YER037W]

17. guanosine phosphorylase (r_0949)
   guanosine + phosphate ⇌ alpha-D-ribose 1-phosphate(2-) + guanine  (cytoplasm)
   Genes: PNP1 [YLR209C]

18. inosine phosphorylase (r_0951)
   inosine + phosphate ⇌ alpha-D-ribose 1-phosphate(2-) + hypoxanthine  (cytoplasm)
   Genes: PNP1 [YLR209C]

19. adenosine phosphorylase (r_4749)
   adenosine + phosphate ⇌ adenine + alpha-D-ribose 1-phosphate(2-)  (cytoplasm)
   Genes: PNP1 [YLR209C]
   Note: New rxns from databases curation (PR #304)

20. adenine phosphoribosyltransferase (r_0139)
   adenine + PRPP → AMP + diphosphate  (cytoplasm)
   Genes: APT2 [YDR441C] or APT1 [YML022W]

21. deoxyguanosine phosphorylase (r_4758)
   2'-deoxyguanosine + phosphate ⇌ guanine + 2-deoxy-D-ribose 1-phosphate  (cytoplasm)
   Genes: PNP1 [YLR209C]
   Note: New rxns from databases curation (PR #304)

22. guanosine kinase (r_1821)
   ATP + guanosine → ADP + GMP + H+  (cytoplasm)

23. 5'-nucleotidase (XMP) (r_1620)
   H2O + xanthosine-5-phosphate → phosphate + xanthosine  (cytoplasm)

24. inosine monophosphate cyclohydrolase (r_0570)
   phosphoribosyl-formamido-carboxamide ⇌ H2O + IMP  (cytoplasm)
   Genes: ADE16 [YLR028C] or ADE17 [YMR120C]

25. adenylate cyclase (r_0147)
   ATP → 3',5'-cyclic AMP + diphosphate  (cytoplasm)
   Genes: CYR1 [YJL005W]

26. adenylate kinase (r_0148)
   AMP + ATP → 2 ADP  (cytoplasm)
   Genes: FAP7 [YDL166C] or ADK1 [YDR226W]

27. ATP adenylyltransferase (r_0222)
   ADP + ATP + H+ → P(1),P(4)-bis(5'-adenosyl) tetraphosphate + phosphate  (cytoplasm)
   Genes: APA2 [YDR530C]

28. Ap4A hydrolase (r_0204)
   H2O + P(1),P(4)-bis(5'-adenosyl) tetraphosphate ⇌ 2 ADP + 2 H+  (cytoplasm)
   Genes: HNT2 [YDR305C]

29. ATP adenylyltransferase (r_0223)
   ADP + GTP + H+ → P1-(5'-adenosyl),P4-(5'-guanosyl) tetraphosphate + phosphate  (cytoplasm)
   Genes: APA1 [YCL050C]

30. ATP adenylyltransferase (r_0224)
   GDP + GTP + H+ → P(1),P(4)-bis(5'-guanosyl) tetraphosphate + phosphate  (cytoplasm)
   Genes: APA1 [YCL050C]

31. nucleoside diphosphate kinase (r_0800)
   ATP + GDP → ADP + GTP  (cytoplasm)
   Genes: YNK1 [YKL067W]

32. nucleoside triphosphatase (r_0804)
   GTP + H2O → GDP + H+ + phosphate  (cytoplasm)
   Genes: FUN12 [YAL035W] or DNM1 [YLL001W] or YND1 [YER005W]

33. nucleoside-diphosphatase (GDP), Golgi (r_0810)
   GDP + H2O → GMP + H+ + phosphate  (cytoplasm)
   Genes: GDA1 [YEL042W]

34. phosphoribosylpyrophosphate amidotransferase (r_0915)
   H2O + L-glutamine + PRPP → 5-phosphoribosylamine + diphosphate + L-glutamate  (cytoplasm)
   Genes: ADE4 [YMR300C]

35. phosphoribosylglycinamidine synthetase (r_0914)
   5-phosphoribosylamine + ATP + L-glycine → 5-phospho-ribosyl-glycineamide + ADP + H+ + phosphate  (cytoplasm)
   Genes: ADE57 [YGL234W]

36. glycinamide ribotide transformylase (r_0499)
   10-formyl-THF + 5-phospho-ribosyl-glycineamide → 5'-phosphoribosyl-N-formylglycineamide + H+ + THF  (cytoplasm)
   Genes: ADE8 [YDR408C]

37. 5'-phosphoribosylformyl glycinamidine synthetase (r_0079)
   5'-phosphoribosyl-N-formylglycineamide + ATP + H2O + L-glutamine → 5'-phosphoribosyl-N-formylglycineamidine + ADP + H+ + L-glutamate + phosphate  (cytoplasm)
   Genes: ADE6 [YGR061C]

38. phopshoribosylaminoimidazole synthetase (r_0855)
   5'-phosphoribosyl-N-formylglycineamidine + ATP → 5'-phosphoribosyl-5-aminoimidazole + ADP + H+ + phosphate  (cytoplasm)
   Genes: ADE57 [YGL234W]
   Note: MetaNetX ID curated (PR #220) | alternative MetaNetX ID MNXR108734 (PR #220) | model.S(601,678) curated (PR #222)

39. phosphoribosylaminoimidazole-carboxylase (r_0911)
   5'-phosphoribosyl-5-aminoimidazole + CO2 → H+ + phosphoribosyl-carboxy-aminoimidazole  (cytoplasm)
   Genes: ADE2 [YOR128C]
   Note: alternative MetaNetX ID MNXR136160 (PR #220) | KEGG ID curated (PR #220) | alternative KEGG ID "R07404, R7405" (PR #220) | model.S(288,700) curated (PR #222) | model.S(324,700) curated (PR #222) | model.S(610,700) curated (PR #222) | model.S(1035,700) curated (PR #222)

40. phosphoribosyl amino imidazolesuccinocarbozamide synthetase (r_0908)
   ATP + L-aspartate + phosphoribosyl-carboxy-aminoimidazole → 5'-phosphoribosyl-4-(N-succinocarboxamide)-5-aminoimidazole + ADP + 2 H+ + phosphate  (cytoplasm)
   Genes: ADE1 [YAR015W]
   Note: model.S(601,697) curated (PR #222)

41. adenylosuccinate lyase (AICAR) (r_0151)
   5'-phosphoribosyl-4-(N-succinocarboxamide)-5-aminoimidazole → AICAR + fumarate  (cytoplasm)
   Genes: ADE13 [YLR359W]

42. phosphoribosylaminoimidazolecarboxamide formyltransferase (r_0912)
   10-formyl-THF + AICAR ⇌ phosphoribosyl-formamido-carboxamide + THF  (cytoplasm)
   Genes: ADE16 [YLR028C] or ADE17 [YMR120C]

43. guanosine phosphorylase (r_0950)
   guanosine + phosphate ⇌ alpha-D-ribose 1-phosphate(2-) + guanine  (cytoplasm)
   Genes: PNP1 [YLR209C]

44. ribonucleoside-triphosphate reductase (ATP) (r_0970)
   ATP + H+ + TRX1 → dATP + H2O + TRX1 disulphide  (cytoplasm)
   Genes: TRX2 [YGR209C]
   Note: alternative MetaNetX ID MNXR137376 (PR #220) | model.S(601,741) curated (PR #222)

45. ribonucleoside-triphosphate reductase (GTP) (r_0972)
   GTP + H+ + TRX1 → dGTP + H2O + TRX1 disulphide  (cytoplasm)
   Genes: TRX2 [YGR209C]
   Note: alternative MetaNetX ID MNXR137377 (PR #220) | model.S(601,743) curated (PR #222)

46. nucleoside-triphosphatase (dGTP) (r_1975)
   dGTP + H2O → dGDP + H+ + phosphate  (cytoplasm)

47. deoxyguanylate kinase (dGMP:ATP) (r_0330)
   ATP + dGMP ⇌ ADP + dGDP  (cytoplasm)
   Genes: GUK1 [YDR454C]

48. nucleoside diphosphate kinase (r_0798)
   ATP + dGDP → ADP + dGTP  (cytoplasm)
   Genes: YNK1 [YKL067W]

49. 2'-Deoxyguanosine 5'-triphosphate diphosphohydrolase (r_4267)
   dGTP + H2O → dGMP + diphosphate + H+  (cytoplasm)
   Genes: HAM1 [YJR069C]
   Note: added after new annotation (PR #142)

50. 5'-nucleotidase (dGMP) (r_1616)
   dGMP + H2O → 2'-deoxyguanosine + phosphate  (cytoplasm)
   Genes: YGK1 [YGL101W] or YBR242W

51. nucleoside-diphosphatase (dGDP) (r_1974)
   dGDP + H2O → dGMP + H+ + phosphate  (cytoplasm)

52. ribonucleotide reductase (r_0974)
   ADP + H+ + TRX1 → dADP + H2O + TRX1 disulphide  (cytoplasm)
   Genes: RNR1 [YER070W] or RNR4 [YGR180C] or RNR3 [YIL066C] or RNR2 [YJL026W]
   Note: alternative MetaNetX ID MNXR137337 (PR #220) | model.S(601,745) curated (PR #222)

53. ribonucleotide reductase (r_0975)
   ADP + H+ + TRX1 → dADP + H2O + TRX1 disulphide  (cytoplasm)
   Genes: RNR1 [YER070W] or RNR4 [YGR180C] or RNR3 [YIL066C] or RNR2 [YJL026W]
   Note: alternative MetaNetX ID MNXR137337 (PR #220) | model.S(607,746) curated (PR #222)

54. ribonucleotide reductase (r_0978)
   GDP + H+ + TRX1 → dGDP + H2O + TRX1 disulphide  (cytoplasm)
   Genes: RNR1 [YER070W] or RNR4 [YGR180C] or RNR3 [YIL066C] or RNR2 [YJL026W]
   Note: alternative MetaNetX ID MNXR137338 (PR #220) | model.S(601,749) curated (PR #222)

55. ribonucleotide reductase (r_0979)
   GDP + H+ + TRX1 → dGDP + H2O + TRX1 disulphide  (cytoplasm)
   Genes: RNR1 [YER070W] or RNR4 [YGR180C] or RNR3 [YIL066C] or RNR2 [YJL026W]
   Note: alternative MetaNetX ID MNXR137338 (PR #220) | model.S(607,750) curated (PR #222)

56. 5'-nucleotidase (AMP) (r_1613)
   AMP + H2O → adenosine + phosphate  (cytoplasm)

57. adenosine kinase (r_0142)
   adenosine + ATP → ADP + AMP + H+  (cytoplasm)
   Genes: ADO1 [YJR105W]

58. ATP deamination (r_1722)
   ATP + H+ + H2O → ammonium + ITP  (cytoplasm)

59. ADP deamination (r_1724)
   ADP + H+ + H2O → ammonium + IDP  (cytoplasm)

60. nucleoside diphosphate kinase (r_0801)
   ATP + IDP → ADP + ITP  (cytoplasm)
   Genes: YNK1 [YKL067W]

61. insosine kinase (r_1850)
   ATP + inosine → ADP + H+ + IMP  (cytoplasm)

62. ADP-ribose pyrophosphatase (EC 3.6.1.13) (ADP-ribose diphosphatase) (ADP-ribose phosphohydrolase) (Adenosine diphosphoribose pyrophosphatase) (ADPR-PPase) (r_4160)
   H2O + ADP-ribose ⇌ AMP + 2 H+ + D-ribofuranose 5-phosphate  (cytoplasm)
   Genes: YSA1 [YBR111C]
   Note: added after new annotation (PR #142)

63. nucleoside-triphosphate diphosphohydrolase (r_4265)
   H2O + ribonucleoside 5'-triphosphate → diphosphate + H+ + ribonucleoside 5'-phosphate  (cytoplasm)
   Genes: HAM1 [YJR069C]
   Note: added after new annotation (PR #142)

64. dTTP diphosphohydrolase (r_4268)
   dTTP + H2O → diphosphate + dTMP + H+  (cytoplasm)
   Genes: HAM1 [YJR069C]
   Note: added after new annotation (PR #142)

65. Inosine triphosphate pyrophosphatase (ITPase) (Inosine triphosphatase) (EC 3.6.1.9) (Hydroxylaminopurine sensitivity protein 1) (Non-canonical purine NTP pyrophosphatase) (Non-standard purine NTP pyrophosphatase) (Nucleoside-triphosphate diphosphatase) (Nucleoside-triphosphate pyrophosphatase) (NTPase) (r_4269)
   H2O + 2'-deoxyribonucleoside 5'-triphosphate ⇌ diphosphate + H+ + 2'-deoxyribonucleoside 5'-phosphate  (cytoplasm)
   Genes: HAM1 [YJR069C]
   Note: added after new annotation (PR #142)

66. Polyphosphate phosphohydrolase (r_4333)
   H2O + polyphosphate ⇌ H+ + 2 phosphate  (cytoplasm)
   Genes: PPX1 [YHR201C] or PPN1 [YDR452W]
   Note: added after new annotation (PR #142)

67. alkaline phosphatase (r_4345)
   H2O + guanosine 2'-monophosphate → guanosine + phosphate  (cytoplasm)

68. Guanosine 3'-phosphate phosphohydrolase (r_4347)
   H2O + 3'-GMP → guanosine + phosphate  (cytoplasm)

69. adenosine 3'-phosphate phosphohydrolase (r_4376)
   H2O + 3'-AMP → adenosine + phosphate  (cytoplasm)

70. Triphosphate phosphohydrolase (r_4403)
   H2O + triphosphate → diphosphate + phosphate  (cytoplasm)
   Genes: PPX1 [YHR201C] or PPN1 [YDR452W]

71. alkaline phosphatase (r_4495)
   adenosine 2'-phosphate + H2O → adenosine + phosphate  (cytoplasm)

72. guanylate cyclase (r_4766)
   GTP → 3',5'-cyclic GMP + diphosphate  (cytoplasm)
   Genes: CYR1 [YJL005W]
   Note: New rxns from databases curation (PR #304)

73. bis(5'-adenosyl)-triphosphatase (r_4769)
   H2O + P(1),P(3)-bis(5'-adenosyl) triphosphate → ADP + AMP + 2 H+  (cytoplasm)
   Genes: HNT2 [YDR305C]
   Note: New rxns from databases curation (PR #304)